A KEGG organism pathway
Organism: Halorarum halophilum (Prokaryotes > Archaea > Methanobacteriota > Halorarum)
Derived from the reference map by orthology, which does not show that the pathway is active here.

## Reactions
  3'-Phosphoadenylyl sulfate => Sulfite. Thioredoxin + 3'-Phosphoadenylyl sulfate <=> Thioredoxin disulfide + Sulfite + Adenosine 3',5'-bisphosphate (R02021, EC 1.8.4.8). Catalysed by phosphoadenosine phosphosulfate reductase: HUG10_02220.
  Hydrogen sulfide => L-Cysteine. O-Acetyl-L-serine + Hydrogen sulfide <=> L-Cysteine + Acetate (R00897, EC 2.5.1.47). Catalysed by cysteine synthase: HUG10_05055.

## Other genes on the map
  HUG10_00550: DoxX family membrane protein [K16937; EC 1.8.5.2]
  HUG10_04280: DoxX family protein [K16937; EC 1.8.5.2]
  HUG10_16275: DoxX family protein [K16937; EC 1.8.5.2]
  HUG10_20165: DoxX family protein [K16937; EC 1.8.5.2]

This pathway is Sulfur cycle - Halorarum halophilum.
KEGG pathway halg01320
Class: Pathway map

## Modules complete in this genome
  Cysteine biosynthesis, serine => cysteine (M00021)
